# Nucleotide metabolism - Mycoplasma capricolum subsp. capripneumoniae 87001
KEGG pathway mcai01232
Organism: Mycoplasma capricolum subsp. capripneumoniae 87001 (Prokaryotes > Bacteria > Mycoplasmatota > Mycoplasma)
Derived from the reference map by orthology, which does not show that the pathway is active here.
Class: Pathway map

Deoxyribonucleotide biosynthesis, ADP/GDP/CDP/UDP => dATP/dGTP/dCTP/dUTP (module M00053, partly present):
1) ADP => dADP. dADP + Thioredoxin disulfide + H2O <=> Thioredoxin + ADP (R02017, EC 1.17.4.1). Catalysed by ribonucleoside-diphosphate reductase alpha chain: MCCG_0122; ribonucleoside-diphosphate reductase beta chain: MCCG_0120.
2) dADP <=> dATP. Reaction R01137. No gene is listed for this step.
3) New starting compound: GDP => dGDP. dGDP + Thioredoxin disulfide + H2O <=> GDP + Thioredoxin (R02019, EC 1.17.4.1). Catalysed by ribonucleoside-diphosphate reductase alpha chain: MCCG_0122; ribonucleoside-diphosphate reductase beta chain: MCCG_0120.
4) dGDP <=> dGTP. Reaction R01857. No gene is listed for this step.
5) New starting compound: CDP => dCDP. dCDP + Thioredoxin disulfide + H2O <=> Thioredoxin + CDP (R02024, EC 1.17.4.1). Catalysed by ribonucleoside-diphosphate reductase alpha chain: MCCG_0122; ribonucleoside-diphosphate reductase beta chain: MCCG_0120.
6) dCDP <=> dCTP. Reaction R02326. No gene is listed for this step.
7) New starting compound: UDP <=> dUDP. dUDP + Thioredoxin disulfide + H2O <=> Thioredoxin + UDP (R02018, EC 1.17.4.1). Catalysed by ribonucleoside-diphosphate reductase alpha chain: MCCG_0122; ribonucleoside-diphosphate reductase beta chain: MCCG_0120.
8) dUDP <=> dUTP. Reaction R02331. No gene is listed for this step.

Adenine ribonucleotide biosynthesis, IMP => ADP,ATP (module M00049, partly present):
1) IMP => N6-(1,2-Dicarboxyethyl)-AMP. GTP + IMP + L-Aspartate <=> GDP + Orthophosphate + N6-(1,2-Dicarboxyethyl)-AMP (R01135, EC 6.3.4.4). Catalysed by adenylosuccinate synthase: MCCG_0869.
2) N6-(1,2-Dicarboxyethyl)-AMP => AMP. N6-(1,2-Dicarboxyethyl)-AMP <=> Fumarate + AMP (R01083, EC 4.3.2.2). Catalysed by adenylosuccinate lyase: MCCG_0868.
3) AMP <=> ADP. ATP + AMP <=> 2 ADP (R00127, EC 2.7.4.3). Catalysed by adenylate kinase: MCCG_0776.
4) ADP <=> ATP. Reaction R00331. No gene is listed for this step.

Pyrimidine ribonucleotide biosynthesis, UMP => UDP/UTP,CDP/CTP (module M00052, partly present):
1) UMP <=> UDP. ATP + UMP <=> ADP + UDP (R00158, EC 2.7.4.22). Catalysed by uridylate kinase: MCCG_0456.
2) UDP <=> UTP. Reaction R00156. No gene is listed for this step.
3) UTP => CTP. ATP + UTP + Ammonia <=> ADP + Orthophosphate + CTP (R00571, EC 6.3.4.2). Catalysed by CTP synthase: MCCG_0157. Alternatively: ATP + UTP + L-Glutamine + H2O <=> ADP + Orthophosphate + CTP + L-Glutamate (R00573, EC 6.3.4.2). Catalysed by CTP synthase: MCCG_0157.
4) CTP <=> CDP. Reaction R00570. No gene is listed for this step.

Further reactions:
- dTMP => dTDP. ATP + dTMP <=> ADP + dTDP (R02094, EC 2.7.4.9). Catalysed by dTMP kinase: MCCG_0009.
- Inosine <=> Hypoxanthine. Inosine + Orthophosphate <=> Hypoxanthine + alpha-D-Ribose 1-phosphate (R01863, EC 2.4.2.1). Catalysed by purine-nucleoside phosphorylase: MCCG_0963.
- GMP <=> GDP. ATP + GMP <=> ADP + GDP (R00332, EC 2.7.4.8). Catalysed by guanylate kinase: MCCG_0255.
- Guanosine <=> Guanine. Guanosine + Orthophosphate <=> Guanine + alpha-D-Ribose 1-phosphate (R02147, EC 2.4.2.1). Catalysed by purine-nucleoside phosphorylase: MCCG_0963.
- Adenine <=> AMP. AMP + Diphosphate <=> Adenine + 5-Phospho-alpha-D-ribose 1-diphosphate (R00190, EC 2.4.2.7). Catalysed by adenine phosphoribosyltransferase: MCCG_0580.
- Hypoxanthine => IMP. IMP + Diphosphate <=> Hypoxanthine + 5-Phospho-alpha-D-ribose 1-diphosphate (R01132, EC 2.4.2.8). Catalysed by hypoxanthine phosphoribosyltransferase: MCCG_0267, MCCG_0867.
- Deoxyguanosine <=> Guanine. Deoxyguanosine + Orthophosphate <=> Guanine + 2-Deoxy-D-ribose 1-phosphate (R01969, EC 2.4.2.1). Catalysed by purine-nucleoside phosphorylase: MCCG_0963.
- Guanine => GMP. GMP + Diphosphate <=> Guanine + 5-Phospho-alpha-D-ribose 1-diphosphate (R01229, EC 2.4.2.8). Catalysed by hypoxanthine phosphoribosyltransferase: MCCG_0267, MCCG_0867.
- dGMP <=> dGDP. ATP + dGMP <=> ADP + dGDP (R02090, EC 2.7.4.8). Catalysed by guanylate kinase: MCCG_0255.
- Uracil => UMP. UMP + Diphosphate <=> Uracil + 5-Phospho-alpha-D-ribose 1-diphosphate (R00966, EC 2.4.2.9). Catalysed by uracil phosphoribosyltransferase: MCCG_0095.
- Uridine => UMP. ATP + Uridine <=> ADP + UMP (R00964, EC 2.7.1.48). Catalysed by uridine kinase: MCCG_0501.
- Uridine => UMP. GTP + Uridine <=> GDP + UMP (R00968, EC 2.7.1.48). Catalysed by uridine kinase: MCCG_0501.
- Uridine <=> Uracil. Uridine + Orthophosphate <=> Uracil + alpha-D-Ribose 1-phosphate (R01876, EC 2.4.2.2). Catalysed by pyrimidine-nucleoside phosphorylase: MCCG_0855.
- Cytidine => CMP. ATP + Cytidine <=> ADP + CMP (R00513, EC 2.7.1.48). Catalysed by uridine kinase: MCCG_0501.
- CMP <=> CDP. ATP + CMP <=> ADP + CDP (R00512, EC 2.7.4.25). Catalysed by CMP/dCMP kinase: MCCG_0650.
- Cytidine => CMP. GTP + Cytidine <=> GDP + CMP (R00517, EC 2.7.1.48). Catalysed by uridine kinase: MCCG_0501.
- Cytidine <=> Cytosine. Cytidine + Orthophosphate <=> Cytosine + alpha-D-Ribose 1-phosphate (R02296, EC 2.4.2.2). Catalysed by pyrimidine-nucleoside phosphorylase: MCCG_0855.
- dCMP => dUMP. dCMP + H2O <=> dUMP + Ammonia (R01663, EC 3.5.4.12). Catalysed by dCMP deaminase: MCCG_0478.
- dUMP => dUDP. ATP + dUMP <=> ADP + dUDP (R02098, EC 2.7.4.9). Catalysed by dTMP kinase: MCCG_0009.
- Deoxyuridine => dUMP. ATP + Deoxyuridine <=> ADP + dUMP (R02099, EC 2.7.1.21). Catalysed by thymidine kinase: MCCG_0168.
- Deoxycytidine => dCMP. ATP + Deoxycytidine <=> ADP + dCMP (R01666, EC 2.7.1.74). Catalysed by deoxyadenosine/deoxycytidine kinase: MCCG_0616.
- dCMP <=> dCDP. ATP + dCMP <=> ADP + dCDP (R01665, EC 2.7.4.25). Catalysed by CMP/dCMP kinase: MCCG_0650.
- Thymidine => dTMP. ATP + Thymidine <=> ADP + dTMP (R01567, EC 2.7.1.21). Catalysed by thymidine kinase: MCCG_0168.
- Thymidine <=> Thymine. Thymidine + Orthophosphate <=> Thymine + 2-Deoxy-D-ribose 1-phosphate (R01570, EC 2.4.2.2). Catalysed by pyrimidine-nucleoside phosphorylase: MCCG_0855.
- Adenosine <=> Adenine. Adenosine + Orthophosphate <=> Adenine + alpha-D-Ribose 1-phosphate (R01561, EC 2.4.2.1). Catalysed by purine-nucleoside phosphorylase: MCCG_0963.
- Xanthine => Xanthosine 5'-phosphate. Xanthosine 5'-phosphate + Diphosphate <=> Xanthine + 5-Phospho-alpha-D-ribose 1-diphosphate (R02142, EC 2.4.2.8). Catalysed by hypoxanthine phosphoribosyltransferase: MCCG_0267, MCCG_0867.
- Xanthosine <=> Xanthine. Xanthosine + Orthophosphate <=> Xanthine + alpha-D-Ribose 1-phosphate (R02297, EC 2.4.2.1). Catalysed by purine-nucleoside phosphorylase: MCCG_0963.
- XTP => Xanthosine 5'-phosphate. XTP + H2O <=> Xanthosine 5'-phosphate + Diphosphate (R02720, EC 3.6.1.66). Catalysed by XTP/dITP diphosphohydrolase: MCCG_0445.
- dITP => 2'-Deoxyinosine 5'-phosphate. dITP + H2O <=> 2'-Deoxyinosine 5'-phosphate + Diphosphate (R03531, EC 3.6.1.66). Catalysed by XTP/dITP diphosphohydrolase: MCCG_0445.
- Deoxyinosine <=> Hypoxanthine. Deoxyinosine + Orthophosphate <=> Hypoxanthine + 2-Deoxy-D-ribose 1-phosphate (R02748, EC 2.4.2.1). Catalysed by purine-nucleoside phosphorylase: MCCG_0963.
- dAMP <=> dADP. ATP + dAMP <=> ADP + dADP (R01547, EC 2.7.4.3). Catalysed by adenylate kinase: MCCG_0776.
- Deoxyadenosine => dAMP. ATP + Deoxyadenosine <=> ADP + dAMP (R02089, EC 2.7.1.76). Catalysed by deoxyadenosine/deoxycytidine kinase: MCCG_0616.
- Deoxyadenosine <=> Adenine. Deoxyadenosine + Orthophosphate <=> Adenine + 2-Deoxy-D-ribose 1-phosphate (R02557, EC 2.4.2.1). Catalysed by purine-nucleoside phosphorylase: MCCG_0963.
